De Novo Triacylglycerol Biosynthesis TG(20:1(11Z)/14:0/22:1(13Z)) (SMP0022568, PW023443)

Organism: Homo sapiens
Category: Metabolic

Description:
A triglyceride (TG, triacylglycerol, TAG, or triacylglyceride) is an ester derived from glycerol and three fatty acids. Triglycerides are the main constituents of body fat in humans and other animals, as well as vegetable fat. They are also present in the blood to enable the bidirectional transference of adipose fat and blood glucose from the liver, and are a major component of human skin oils. (Wikipedia) De novo biosynthesis of triglycerides is also known as the phosphatidic acid pathway, and it is mainly associated with the liver and adipose tissue. All membrane-localized enzymes are coloured dark green in the image. First, dihydroxyacetone phosphate (or glycerone phosphate) from glycolysis is used by the cytosolic enzyme glycerol-3-phosphate dehydrogenase [NAD(+)] to synthesize sn-glycerol 3-phosphate. Second, the mitochondrial outer membrane enzyme glycerol-3-phosphate acyltransferase esterifies an acyl-group to the sn-1 position of sn-glycerol 3-phosphate to form 1-acyl-sn-glycerol 3-phosphate (lysophosphatidic acid or LPA). The next three steps are localized to the endoplasmic reticulum membrane. The enzyme 1-acyl-sn-glycerol-3-phosphate acyltransferase converts LPA into phosphatidic acid (1,2-diacyl-sn-glycerol 3-phosphate) by esterifying an acyl-group to the sn-2 position of the glycerol backbone. Next, magnesium-dependent phosphatidate phosphatase catalyzes the conversion of phosphatidic acid into diacylglycerol. Last, the enzyme diacylglycerol O-acyltransferase synthesizes triacylglycerol from diacylglycerol and a fatty acyl-CoA.

Proteins:
Glycerol-3-phosphate acyltransferase 1, mitochondrial (GPAM, Q9HCL2); Glycerol-3-phosphate dehydrogenase [NAD(+)], cytoplasmic (GPD1, P21695); 1-acyl-sn-glycerol-3-phosphate acyltransferase alpha (AGPAT1, Q99943); Diacylglycerol O-acyltransferase 1 (DGAT1, O75907); Phosphatidate phosphatase LPIN1 (LPIN1, Q14693)

Metabolites:
Coenzyme A; DG(20:1(11Z)/14:0/0:0); Dihydroxyacetone phosphate; Erucoyl-CoA; Glycerol 3-phosphate; Gondoyl-CoA; Hydrogen Ion; LPA(20:1(11Z)/0:0); NAD; NADH; PA(20:1(11Z)/14:0); Phosphate; TG(20:1(11Z)/14:0/22:1(13Z)); Tetradecanoyl-CoA; Water

Steps:
1. NADH + Dihydroxyacetone phosphate + Hydrogen Ion => NAD + Glycerol 3-phosphate; catalyst: Glycerol-3-phosphate dehydrogenase [NAD(+)], cytoplasmic (GPD1)
2. Gondoyl-CoA + Glycerol 3-phosphate => Coenzyme A + LPA(20:1(11Z)/0:0); catalyst: Glycerol-3-phosphate acyltransferase 1, mitochondrial (GPAM)
3. LPA(20:1(11Z)/0:0) + Tetradecanoyl-CoA => Coenzyme A + PA(20:1(11Z)/14:0); catalyst: 1-acyl-sn-glycerol-3-phosphate acyltransferase alpha (AGPAT1)
4. Water + PA(20:1(11Z)/14:0) => DG(20:1(11Z)/14:0/0:0) + Phosphate; catalyst: Phosphatidate phosphatase LPIN1 (LPIN1)
5. DG(20:1(11Z)/14:0/0:0) + Erucoyl-CoA => Coenzyme A + TG(20:1(11Z)/14:0/22:1(13Z)); catalyst: Diacylglycerol O-acyltransferase 1 (DGAT1)

Linked pathways:
Glycolysis via Dihydroxyacetone phosphate

References:
PMID 18238778, PMID 21873652, PMID 16214399, PMID 8944226, PMID 24549054, PMID 7772607, PMID 14702039, PMID 17974005